Cardiolipin Biosynthesis CL(10:0/i-13:0/i-16:0/a-17:0) (PW182639)

Organism: Homo sapiens
Category: Metabolic

Summary:
Cardiolipin (CL) is an important component of the inner mitochondrial membrane where it constitutes about 20% of the total lipid composition. It is essential for the optimal function of numerous enzymes that are involved in mitochondrial energy metabolism (Wikipedia). Cardiolipin biosynthesis occurs mainly in the mitochondria, but there also exists an alternative synthesis route for CDP-diacylglycerol that takes place in the endoplasmic reticulum. This second route may supplement this pathway. All membrane-localized enzymes are coloured dark green in the image. First, dihydroxyacetone phosphate (or glycerone phosphate) from glycolysis is used by the cytosolic enzyme glycerol-3-phosphate dehydrogenase [NAD(+)] to synthesize sn-glycerol 3-phosphate. Second, the mitochondrial outer membrane enzyme glycerol-3-phosphate acyltransferase esterifies an acyl-group to the sn-1 position of sn-glycerol 3-phosphate to form 1-acyl-sn-glycerol 3-phosphate (lysophosphatidic acid or LPA). Third, the enzyme 1-acyl-sn-glycerol-3-phosphate acyltransferase converts LPA into phosphatidic acid (PA or 1,2-diacyl-sn-glycerol 3-phosphate) by esterifying an acyl-group to the sn-2 position of the glycerol backbone. PA is then transferred to the inner mitochondrial membrane to continue cardiolipin synthesis. Fourth, magnesium-dependent phosphatidate cytidylyltransferase catalyzes the conversion of PA into CDP-diacylglycerol. Fifth, CDP-diacylglycerol--glycerol-3-phosphate 3-phosphatidyltransferase synthesizes phosphatidylglycerophosphate (PGP). Sixth, phosphatidylglycerophosphatase and protein-tyrosine phosphatase dephosphorylates PGP to form phosphatidylglycerol (PG). Last, cardiolipin synthase catalyzes the synthesis of cardiolipin by transferring a phosphatidyl group from a second CDP-diacylglycerol to PG. It requires a divalent metal cation cofactor.

Proteins:
Glycerol-3-phosphate dehydrogenase [NAD(+)], cytoplasmic (GPD1, P21695); 1-Acyl-sn-glycerol-3-phosphate acyltransferase epsilon (AGPAT5, Q9NUQ2); Phosphatidate cytidylyltransferase 2 (CDS2, O95674); CDP-diacylglycerol--glycerol-3-phosphate 3-phosphatidyltransferase, mitochondrial (PGS1, Q32NB8); Phosphatidylglycerophosphatase and protein-tyrosine phosphatase 1 (PTPMT1, Q8WUK0); Cardiolipin synthase (CRLS1, Q9UJA2); Glycerol-3-phosphate acyltransferase

Genes in the diagram:
GPAM

Metabolites:
CDP-DG(i-16:0/a-17:0); Coenzyme A; Cytidine monophosphate; Cytidine triphosphate; Decanoyl-CoA; Dihydroxyacetone phosphate; Glycerol 3-phosphate; Hydrogen Ion; Isotridecanoyl-CoA; LysoPA(10:0/0:0); NAD; NADH; PA(10:0/i-13:0); PG(16:0/16:0); Phosphate; Pyrophosphate; Water

Reactions among these elements:
1. Dihydroxyacetone phosphate + NADH => Glycerol 3-phosphate + NAD; catalyst: Glycerol-3-phosphate dehydrogenase [NAD(+)], cytoplasmic (GPD1)
2. Decanoyl-CoA + Glycerol 3-phosphate => Coenzyme A + LysoPA(10:0/0:0); catalyst: Glycerol-3-phosphate acyltransferase (GPAM), glycerol-3-phosphate acyltransferase
3. LysoPA(10:0/0:0) + Isotridecanoyl-CoA => Coenzyme A + PA(10:0/i-13:0); catalyst: 1-Acyl-sn-glycerol-3-phosphate acyltransferase epsilon

References:
PMID 16678169, PMID 21173190, PMID 22409430, PMID 18238778, PMID 16460752